Homologous recombination - Rhodococcus sp. AH-ZY2
KEGG pathway rhoy03440
Organism: Rhodococcus sp. AH-ZY2 (Prokaryotes > Bacteria > Actinomycetota > Rhodococcus)
Projected from a reference pathway through KEGG orthologs, so not all of it need apply to this organism.
Class: Genetic Information Processing > Replication and repair

Homologous recombination (HR) is essential for the accurate repair of DNA double-strand breaks (DSBs), potentially lethal lesions. HR takes place in the late S-G2 phase of the cell cycle and involves the generation of a single-stranded region of DNA, followed by strand invasion, formation of a Holliday junction, DNA synthesis using the intact strand as a template, branch migration and resolution. It is investigated that RecA/Rad51 family proteins play a central role. The breast cancer susceptibility protein Brca2 and the RecQ helicase BLM (Bloom syndrome mutated) are tumor suppressors that maintain genome integrity, at least in part, through HR.

Genes:
  QNA09_22935: single-stranded DNA-binding protein [K03111]
  recF (QNA09_23635): (GenBank) DNA replication/repair protein RecF [K03629]
  recO (QNA09_13685): (GenBank) DNA repair protein RecO [K03584]
  recR (QNA09_26330): (GenBank) recombination mediator RecR [K06187]
  recA (QNA09_09495): (GenBank) intein-containing recombinase RecA [K03553]
  polA (QNA09_12345): (GenBank) DNA polymerase I [K02335; EC 2.7.7.7]
  ruvA (QNA09_10050): (GenBank) Holliday junction branch migration protein RuvA [K03550]
  ruvB (QNA09_10055): (GenBank) Holliday junction branch migration DNA helicase RuvB [K03551; EC 5.6.2.4]
  ruvC (QNA09_10045): (GenBank) crossover junction endodeoxyribonuclease RuvC [K01159; EC 3.1.21.10]
  recG (QNA09_08730): (GenBank) ATP-dependent DNA helicase RecG [K03655; EC 5.6.2.4]
  QNA09_05645: UvrD-helicase domain-containing protein [K03582; EC 3.1.11.5]
  recC (QNA09_05640): (GenBank) exodeoxyribonuclease V subunit gamma [K03583; EC 3.1.11.5]
  recD (QNA09_05650): (GenBank) exodeoxyribonuclease V subunit alpha [K03581; EC 3.1.11.5]
  dnaE (QNA09_12925): (GenBank) DNA polymerase III subunit alpha [K02337; EC 2.7.7.7]
  dnaN (QNA09_23630): (GenBank) DNA polymerase III subunit beta [K02338; EC 2.7.7.7]
  QNA09_26200: DNA polymerase III subunit gamma and tau [K02343; EC 2.7.7.7]
  holA (QNA09_13840): (GenBank) DNA polymerase III subunit delta [K02340; EC 2.7.7.7]
  QNA09_26980: DNA polymerase III subunit delta' [K02341; EC 2.7.7.7]
  QNA09_06985: TerD family protein [K02342; EC 2.7.7.7]
  QNA09_13215: DEDD exonuclease domain-containing protein [K02342; EC 2.7.7.7]
  QNA09_20535: 3'-5' exonuclease [K02342; EC 2.7.7.7]
  QNA09_27355: 3'-5' exonuclease [K02342; EC 2.7.7.7]
  QNA09_27515: 3'-5' exonuclease [K02342; EC 2.7.7.7]
  QNA09_10685: primosomal protein N' [K04066; EC 5.6.2.4]
